Glycine, serine and threonine metabolism in Barnesiella viscericola DSM 18177
Subsystem of KBase model GCF_000512915.1, a genome-scale metabolic model of Barnesiella viscericola DSM 18177. It holds 18 reactions and 19 genes.
The model file names no subsystems; reactions are grouped by the subsystem or pathway that their identifiers have in BiGG, VMH, KEGG or MetaCyc, so a group may be only a fragment of its pathway.

- ATP + L-Aspartate <=> ADP + 4-Phospho-L-aspartate in the cytosol. ATP:L-aspartate 4-phosphotransferase (EC 2.7.2.4), encoded by BARVI_RS01265 and thrA.
- NADPH + H+ + 4-Phospho-L-aspartate => NADP + Phosphate + L-Aspartate4-semialdehyde in the cytosol. L-Aspartate-4-semialdehyde:NADP+ oxidoreductase (phosphorylating) (EC 1.2.1.11), encoded by BARVI_RS07870.
- NAD + L-Homoserine <=> NADH + H+ + L-Aspartate4-semialdehyde in the cytosol. L-Homoserine:NAD+ oxidoreductase (EC 1.1.1.3), encoded by thrA.
- NADP + L-Homoserine <=> NADPH + H+ + L-Aspartate4-semialdehyde in the cytosol. L-Homoserine:NADP+ oxidoreductase (EC 1.1.1.3), encoded by thrA.
- ATP + Glycerate <=> ADP + H+ + 3-Phosphoglycerate in the cytosol. ATP:(R)-glycerate 3-phosphotransferase (EC 2.7.1.31), encoded by BARVI_RS07175.
- NAD + 3-Phosphoglycerate <=> NADH + H+ + 3-Phosphonooxypyruvate in the cytosol. 3-Phospho-D-glycerate:NAD+ 2-oxidoreductase (EC 1.1.1.95), encoded by BARVI_RS01760 and BARVI_RS04005.
- 2-Oxoglutarate + phosphoserine <=> L-Glutamate + 3-Phosphonooxypyruvate in the cytosol. 3-Phosphoserine:2-oxoglutarate aminotransferase (EC 2.6.1.52), encoded by serC.
- H2O + phosphoserine => Phosphate + L-Serine in the cytosol. O-phospho-L-serine phosphohydrolase (EC 3.1.3.3), encoded by serB and BARVI_RS11090.
- L-Serine => NH3 + Pyruvate in the cytosol. L-serine ammonia-lyase (EC 4.2.1.13, 4.3.1.17, 4.3.1.19), encoded by BARVI_RS02060.
- H2O + Glycine + 5-10-Methylenetetrahydrofolate <=> L-Serine + Tetrahydrofolate in the cytosol. 5,10-Methylenetetrahydrofolate:glycine hydroxymethyltransferase (EC 2.1.2.1), encoded by glyA.
- L-Serine + Indoleglycerol phosphate => H2O + L-Tryptophan + Glyceraldehyde3-phosphate in the cytosol. L-serine hydro-lyase [adding 1-C-(indol-3-yl)glycerol 3-phosphate; L-tryptophan and glyceraldehyde-3-phosphate-forming] (EC 4.2.1.20), no gene assigned.
- Tetrahydrofolate + S-Aminomethyldihydrolipoylprotein => NH3 + 5-10-Methylenetetrahydrofolate + Dihydrolipolprotein in the cytosol. S-aminomethyldihydrolipoylprotein:(6S)-tetrahydrofolate aminomethyltransferase (ammonia-forming) (EC 2.1.2.10), encoded by gcvT and gcvH.
- NAD + Dihydrolipolprotein <=> NADH + H+ + Lipoylprotein in the cytosol. dihydrolipoylprotein:NAD+ oxidoreductase (EC 1.8.1.4), encoded by lpdA or gcvH or (gcvPA and gcvPB and gcvH).
- Glycine + H+ + Lipoylprotein => CO2 + S-Aminomethyldihydrolipoylprotein in the cytosol. glycine:lipoylprotein oxidoreductase (decarboxylating and acceptor-aminomethylating) (EC 1.4.4.2), encoded by gcvPB or gcvPA.
- H2O + O-Phospho-L-homoserine => Phosphate + L-Threonine in the cytosol. O-phospho-L-homoserine phosphate-lyase (adding water;L-threonine-forming) (EC 4.2.3.1, 4.2.99.2), encoded by thrC.
- NAD + L-Threonine <=> NADH + H+ + L-2-Amino-acetoacetate in the cytosol. L-Threonine:NAD+ oxidoreductase (EC 1.1.1.103), encoded by BARVI_RS06915.
- Acetyl-CoA + Glycine <=> CoA + L-2-Amino-acetoacetate in the cytosol. Acetyl-CoA:glycine C-acetyltransferase (EC 2.3.1.29), encoded by kbl.
- L-Threonine => NH3 + 2-Oxobutyrate in the cytosol. L-threonine ammonia-lyase (2-oxobutanoate-forming) (EC 4.3.1.19), no gene assigned.

Genes: BARVI_RS02060, lpdA, gcvH, gcvPA, gcvPB, BARVI_RS01265, thrA, BARVI_RS07175, glyA, BARVI_RS07870, serB, BARVI_RS11090, thrC, BARVI_RS01760, BARVI_RS04005, gcvT, BARVI_RS06915, kbl, serC